# Metabolic pathways - Lacunimicrobium album
KEGG pathway lalu01100
Organism: Lacunimicrobium album (Prokaryotes > Bacteria > Planctomycetota > Lacunimicrobium)
Derived from the reference map by orthology, which does not show that the pathway is active here.
Only part of this genome's gene assignments is listed here.
Class: Pathway map

[Reactions]
Acetyl-[acyl-carrier protein] + Malonyl-[acyl-carrier protein] <=> Acetoacetyl-[acp]. Acetyl-[acyl-carrier protein] + Malonyl-[acyl-carrier protein] <=> Acetoacetyl-[acp] + CO2 + Acyl-carrier protein (R04355, EC 2.3.1.179). Catalysed by 3-oxoacyl-[acyl-carrier-protein] synthase II: fabF (SH248x_004242).
Butyryl-[acp] + Malonyl-[acyl-carrier protein] <=> 3-Oxohexanoyl-[acp]. Butyryl-[acp] + Malonyl-[acyl-carrier protein] <=> 3-Oxohexanoyl-[acp] + CO2 + Acyl-carrier protein (R04952, EC 2.3.1.179). Catalysed by 3-oxoacyl-[acyl-carrier-protein] synthase II: fabF.
Hexanoyl-[acp] + Malonyl-[acyl-carrier protein] <=> 3-Oxooctanoyl-[acp]. Hexanoyl-[acp] + Malonyl-[acyl-carrier protein] <=> 3-Oxooctanoyl-[acp] + CO2 + Acyl-carrier protein (R04957, EC 2.3.1.179). Catalysed by 3-oxoacyl-[acyl-carrier-protein] synthase II: fabF.
Octanoyl-[acp] + Malonyl-[acyl-carrier protein] <=> 3-Oxodecanoyl-[acp]. Octanoyl-[acp] + Malonyl-[acyl-carrier protein] <=> 3-Oxodecanoyl-[acp] + CO2 + Acyl-carrier protein (R04960, EC 2.3.1.179). Catalysed by 3-oxoacyl-[acyl-carrier-protein] synthase II: fabF.
Decanoyl-[acp] + Malonyl-[acyl-carrier protein] <=> 3-Oxododecanoyl-[acp]. Decanoyl-[acp] + Malonyl-[acyl-carrier protein] <=> 3-Oxododecanoyl-[acp] + CO2 + Acyl-carrier protein (R04963, EC 2.3.1.179). Catalysed by 3-oxoacyl-[acyl-carrier-protein] synthase II: fabF.
Dodecanoyl-[acyl-carrier protein] + Malonyl-[acyl-carrier protein] <=> 3-Oxotetradecanoyl-[acp]. Dodecanoyl-[acyl-carrier protein] + Malonyl-[acyl-carrier protein] <=> 3-Oxotetradecanoyl-[acp] + CO2 + Acyl-carrier protein (R04726, EC 2.3.1.179). Catalysed by 3-oxoacyl-[acyl-carrier-protein] synthase II: fabF.
Tetradecanoyl-[acp] + Malonyl-[acyl-carrier protein] <=> 3-Oxohexadecanoyl-[acp]. Tetradecanoyl-[acp] + Malonyl-[acyl-carrier protein] <=> 3-Oxohexadecanoyl-[acp] + CO2 + Acyl-carrier protein (R04968, EC 2.3.1.179). Catalysed by 3-oxoacyl-[acyl-carrier-protein] synthase II: fabF.
Succinate <=> Succinyl-CoA. ATP + Succinate + CoA <=> ADP + Orthophosphate + Succinyl-CoA (R00405, EC 6.2.1.5). Catalysed by succinyl-CoA synthetase beta subunit: sucC (SH248x_001848).
Phosphoenolpyruvate <=> Pyruvate. ATP + Pyruvate <=> ADP + Phosphoenolpyruvate (R00200, EC 2.7.1.40). Catalysed by pyruvate kinase: pyk (SH248x_002988).
3-(Imidazol-4-yl)-2-oxopropyl phosphate <=> L-Histidinol phosphate. L-Histidinol phosphate + 2-Oxoglutarate <=> 3-(Imidazol-4-yl)-2-oxopropyl phosphate + L-Glutamate (R03243, EC 2.6.1.9). Catalysed by histidinol-phosphate aminotransferase: hisC (SH248x_002872).
Glycine <=> Ammonia. Glycine + Tetrahydrofolate + NAD+ <=> 5,10-Methylenetetrahydrofolate + Ammonia + CO2 + NADH + H+ (R01221, EC 1.4.1.27). Catalysed by glycine cleavage system T protein (aminomethyltransferase): gcvT (SH248x_002445).
Malonyl-[acp] methyl ester <=> 3-Ketoglutaryl-[acp] methyl ester. Malonyl-[acp] methyl ester + Malonyl-[acyl-carrier protein] <=> 3-Ketoglutaryl-[acp] methyl ester + CO2 + Acyl-carrier protein (R10115, EC 2.3.1.179). Catalysed by 3-oxoacyl-[acyl-carrier-protein] synthase II: fabF.
Glutaryl-[acp] methyl ester <=> 3-Ketopimeloyl-[acp] methyl ester. Glutaryl-[acp] methyl ester + Malonyl-[acyl-carrier protein] <=> 3-Ketopimeloyl-[acp] methyl ester + CO2 + Acyl-carrier protein (R10119, EC 2.3.1.179). Catalysed by 3-oxoacyl-[acyl-carrier-protein] synthase II: fabF.
LL-2,6-Diaminoheptanedioate <=> meso-2,6-Diaminoheptanedioate (R02735, EC 5.1.1.7). Catalysed by diaminopimelate epimerase: dapF (SH248x_003763).
D-Xylulose <=> D-Xylulose 5-phosphate. ATP + D-Xylulose <=> ADP + D-Xylulose 5-phosphate (R01639, EC 2.7.1.17). Catalysed by xylulokinase: xylB (SH248x_003621).
Formylmethanofuran <=> 5-Formyl-5,6,7,8-tetrahydromethanopterin. Formylmethanofuran + 5,6,7,8-Tetrahydromethanopterin <=> Methanofuran + 5-Formyl-5,6,7,8-tetrahydromethanopterin (R03390, EC 2.3.1.101). Catalysed by formylmethanofuran--tetrahydromethanopterin N-formyltransferase: fhcD (SH248x_000707).
N-Acetyl-L-citrulline <=> L-Citrulline. N-Acetyl-L-citrulline + H2O <=> Acetate + L-Citrulline (R09107, EC 3.5.1.16). Catalysed by acetylornithine deacetylase: SH248x_000469.
7-Carboxy-7-carbaguanine <=> 7-Cyano-7-carbaguanine. 2 ATP + Ammonia + 7-Carboxy-7-carbaguanine <=> 2 AMP + 2 Diphosphate + 7-Cyano-7-carbaguanine (R09978, EC 6.3.4.20). Catalysed by 7-cyano-7-deazaguanine synthase: queC (SH248x_001547).
2-Dehydro-3-deoxy-D-arabino-heptonate 7-phosphate <=> 3-Dehydroquinate. 2-Dehydro-3-deoxy-D-arabino-heptonate 7-phosphate <=> 3-Dehydroquinate + Orthophosphate (R03083, EC 4.2.3.4). Catalysed by 3-dehydroquinate synthase: aroB (SH248x_003623).
Acetyl phosphate <=> Acetyl-CoA. Acetyl-CoA + Orthophosphate <=> CoA + Acetyl phosphate (R00230, EC 2.3.1.8). Catalysed by putative phosphotransacetylase: pduL (SH248x_003181).
Acetate <=> Acetyl-CoA. ATP + Acetate + CoA <=> AMP + Diphosphate + Acetyl-CoA (R00235, EC 6.2.1.1). Catalysed by acetyl-CoA synthetase: acs (SH248x_001212).
O-Phospho-4-hydroxy-L-threonine <=> 2-Amino-3-oxo-4-phosphonooxybutyrate. O-Phospho-4-hydroxy-L-threonine + NAD+ <=> 2-Amino-3-oxo-4-phosphonooxybutyrate + NADH + H+ (R05681, EC 1.1.1.262). Catalysed by 4-hydroxythreonine-4-phosphate dehydrogenase: pdxA (SH248x_002948).
2-Amino-3-oxo-4-phosphonooxybutyrate <=> 3-Amino-2-oxopropyl phosphate. 2-Amino-3-oxo-4-phosphonooxybutyrate <=> 3-Amino-2-oxopropyl phosphate + CO2 (R07406, EC 1.1.1.262). Catalysed by 4-hydroxythreonine-4-phosphate dehydrogenase: pdxA.
L-Threonine <=> 2-Oxobutanoate. L-Threonine <=> 2-Oxobutanoate + Ammonia (R00996, EC 4.3.1.19). Catalysed by threonine dehydratase: ilvA (SH248x_002048).
N-Acetylornithine <=> L-Ornithine. N-Acetylornithine + H2O <=> Acetate + L-Ornithine (R00669, EC 3.5.1.16). Catalysed by acetylornithine deacetylase: SH248x_000469.
L-Tyrosine <=> 3-(4-Hydroxyphenyl)pyruvate. L-Tyrosine + 2-Oxoglutarate <=> 3-(4-Hydroxyphenyl)pyruvate + L-Glutamate (R00734, EC 2.6.1.9). Catalysed by histidinol-phosphate aminotransferase: hisC.
L-Serine <=> Pyruvate. L-Serine <=> Pyruvate + Ammonia (R00220, EC 4.3.1.19). Catalysed by threonine dehydratase: ilvA.
[Protein]-S8-aminomethyldihydrolipoyllysine + Tetrahydrofolate <=> Dihydrolipoylprotein + 5,10-Methylenetetrahydrofolate + Ammonia (R04125, EC 2.1.2.10). Catalysed by glycine cleavage system T protein (aminomethyltransferase): gcvT.
Phenylpyruvate <=> L-Phenylalanine. L-Phenylalanine + 2-Oxoglutarate <=> Phenylpyruvate + L-Glutamate (R00694, EC 2.6.1.9). Catalysed by histidinol-phosphate aminotransferase: hisC.
Malonyl-[acyl-carrier protein] + Hexadecanoyl-[acp] <=> 3-Oxostearoyl-[acp]. Hexadecanoyl-[acp] + Malonyl-[acyl-carrier protein] <=> 3-Oxostearoyl-[acp] + Acyl-carrier protein + CO2 (R07762, EC 2.3.1.179). Catalysed by 3-oxoacyl-[acyl-carrier-protein] synthase II: fabF.
Propanoyl-CoA <=> Propanoyl phosphate. Propanoyl-CoA + Orthophosphate <=> Propanoyl phosphate + CoA (R00921, EC 2.3.1.8). Catalysed by putative phosphotransacetylase: pduL.
Acetate <=> Acetyl adenylate. ATP + Acetate <=> Diphosphate + Acetyl adenylate (R00316, EC 6.2.1.1). Catalysed by acetyl-CoA synthetase: acs.
Acetyl adenylate <=> Acetyl-CoA. Acetyl adenylate + CoA <=> AMP + Acetyl-CoA (R00236, EC 6.2.1.1). Catalysed by acetyl-CoA synthetase: acs.
Phosphoenolpyruvate <=> Pyruvate. Nucleoside triphosphate + Pyruvate <=> NDP + Phosphoenolpyruvate (R02320, EC 2.7.1.40). Catalysed by pyruvate kinase: pyk.
Itaconate <=> Itaconyl-CoA. ATP + Itaconate + CoA <=> ADP + Orthophosphate + Itaconyl-CoA (R02404, EC 6.2.1.5). Catalysed by succinyl-CoA synthetase beta subunit: sucC.
GDP <=> GTP. GTP + Pyruvate <=> GDP + Phosphoenolpyruvate (R00430, EC 2.7.1.40). Catalysed by pyruvate kinase: pyk.
dATP <=> dADP. dATP + Pyruvate <=> dADP + Phosphoenolpyruvate (R01138, EC 2.7.1.40). Catalysed by pyruvate kinase: pyk.
dGDP <=> dGTP. dGTP + Pyruvate <=> dGDP + Phosphoenolpyruvate (R01858, EC 2.7.1.40). Catalysed by pyruvate kinase: pyk.
Propanoate <=> Propanoyl-CoA. ATP + Propanoate + CoA <=> AMP + Diphosphate + Propanoyl-CoA (R00925, EC 6.2.1.1). Catalysed by acetyl-CoA synthetase: acs.
Acyl-[acyl-carrier protein] + Malonyl-[acyl-carrier protein] <=> 3-Oxoacyl-[acyl-carrier protein] + CO2 + Acyl-carrier protein (R02768, EC 2.3.1.179). Catalysed by 3-oxoacyl-[acyl-carrier-protein] synthase II: fabF.
